EMBL GEMs Sphingomonas paucimobilis NBRC 13935: Arginine and proline metabolism
Organism: Sphingomonas paucimobilis NBRC 13935
31 reactions and 27 genes.
The model file names no subsystems; reactions are grouped by the subsystem or pathway that their identifiers have in BiGG, VMH, KEGG or MetaCyc, so a group may be only a fragment of its pathway.

1. Acetylornithine deacetylase (ACODA), EC 3.5.1.16
   N2-Acetyl-L-ornithine + H2O -> Acetate + Ornithine  (cytosol)
   Genes: WP_007403414.1 or WP_007405138.1

2. Ornithine carbamoyltransferase (OCBT), EC 2.1.3.3
   Carbamoyl phosphate + Ornithine <-> L-Citrulline + H+ + Phosphate  (cytosol)
   Genes: WP_082052529.1

3. Argininosuccinate synthase (ARGSS), EC 6.3.4.5
   L-Aspartate + ATP + L-Citrulline -> AMP + N(omega)-(L-Arginino)succinate + H+ + Diphosphate  (cytosol)

4. Argininosuccinate lyase (ARGSL), EC 4.3.2.1
   N(omega)-(L-Arginino)succinate <-> L-Arginine + Fumarate  (cytosol)
   Genes: argH [WP_082052461_1]

5. Arginine succinyltransferase (AST), EC 2.3.1.109
   L-Arginine + Succinyl-CoA -> CoA + H+ + N2-Succinyl-L-arginine  (cytosol)
   Genes: I6G65_RS18310 [WP_007403569_1]

6. Succinylarginine dihydrolase (SADH), EC 3.5.3.23
   2 H+ + 2 H2O + N2-Succinyl-L-arginine -> CO2 + 2 Ammonium + N2-Succinyl-L-ornithine  (cytosol)
   Genes: I6G65_RS18305 [WP_007403308_1] or I6G65_RS13535 [WP_007407154_1]

7. Succinylornithine transaminase (SOTA), EC 2.6.1.81
   2-Oxoglutarate + N2-Succinyl-L-ornithine -> L-Glutamate + N2-Succinyl-L-glutamate 5-semialdehyde  (cytosol)
   Genes: I6G65_RS18305 [WP_007403308_1] or I6G65_RS13535 [WP_007407154_1]

8. N-acetylglutamate synthase (ACGS), EC 2.3.1.1
   Acetyl-CoA + L-Glutamate -> N-Acetyl-L-glutamate + CoA + H+  (cytosol)
   Genes: argJ [WP_007404071_1]

9. Acetylglutamate kinase (ACGK), EC 2.7.2.8
   N-Acetyl-L-glutamate + ATP -> N-Acetyl-L-glutamyl 5-phosphate + ADP  (cytosol)
   Genes: argB [WP_007407035_1]

10. N-acetyl-g-glutamyl-phosphate reductase (AGPR), EC 1.2.1.38
   N-Acetyl-L-glutamate 5-semialdehyde + NADP+ + Phosphate <-> N-Acetyl-L-glutamyl 5-phosphate + H+ + NADPH  (cytosol)
   Genes: argC [WP_007403638_1]

11. Acetylornithine transaminase (ACOTA), EC 2.6.1.11
   N2-Acetyl-L-ornithine + 2-Oxoglutarate <-> N-Acetyl-L-glutamate 5-semialdehyde + L-Glutamate  (cytosol)
   Genes: I6G65_RS13535 [WP_007407154_1]

12. N-acetylornithine deacetylase (NACODA)
   N-Acetyl-L-glutamate 5-semialdehyde + H2O -> Acetate + L-Glutamate 5-semialdehyde  (cytosol)
   Genes: WP_007403414.1 or WP_007405138.1

13. L-glutamate 5-semialdehyde dehydratase (spontaneous) (G5SADs)
   L-Glutamate 5-semialdehyde -> 1-Pyrroline-5-carboxylate + H+ + H2O  (cytosol)
   Genes: none (spontaneous)

14. 1-pyrroline-5-carboxylate dehydrogenase (P5CD), EC 1.5.1.12
   1-Pyrroline-5-carboxylate + 2 H2O + NAD+ -> L-Glutamate + H+ + NADH  (cytosol)
   Genes: I6G65_RS05485 [WP_007407117_1]

15. Glutamate 5-kinase (GLU5K), EC 2.7.2.11
   ATP + L-Glutamate -> ADP + L-Glutamate 5-phosphate  (cytosol)
   Genes: proB [WP_007405404_1]

16. Glutamate-5-semialdehyde dehydrogenase (G5SD), EC 1.2.1.41
   L-Glutamate 5-phosphate + H+ + NADPH -> L-Glutamate 5-semialdehyde + NADP+ + Phosphate  (cytosol)
   Genes: I6G65_RS06945 [WP_007405662_1]

17. Pyrroline-5-carboxylate reductase (P5CR), EC 1.5.1.2
   1-Pyrroline-5-carboxylate + 2 H+ + NADPH -> NADP+ + L-Proline  (cytosol)
   Genes: WP_082052422.1

18. Proline dehydrogenase (PROD2), EC 1.5.99.8
   FAD + L-Proline -> 1-Pyrroline-5-carboxylate + FADH2 + H+  (cytosol)
   Genes: I6G65_RS05485 [WP_007407117_1]

19. Succinylglutamic semialdehyde dehydrogenase (SGSAD), EC 1.2.1.71
   H2O + NAD+ + N2-Succinyl-L-glutamate 5-semialdehyde -> 2 H+ + NADH + N2-Succinyl-L-glutamate  (cytosol)
   Genes: astD [WP_007405088_1]

20. Succinylglutamate desuccinylase (SGDS), EC 3.5.1.96
   H2O + N2-Succinyl-L-glutamate -> L-Glutamate + Succinate  (cytosol)

21. Ornithine cyclodeaminase (ORNCD), EC 4.3.1.12
   Ornithine -> Ammonium + L-Proline  (cytosol)
   Genes: WP_007405521.1

22. Ornithine Decarboxylase (ORNDC), EC 4.1.1.17
   H+ + Ornithine -> CO2 + Putrescine  (cytosol)
   Genes: I6G65_RS03880 [WP_007404120_1]

23. Putrescine Transaminase (PTRCTA), EC 2.6.1.82
   2-Oxoglutarate + Putrescine -> 4-Aminobutanal + L-Glutamate  (cytosol)

24. Aminobutyraldehyde dehydrogenase (ABUTD), EC 1.2.1.3
   4-Aminobutanal + H2O + NAD+ -> 4-Aminobutanoate + 2 H+ + NADH  (cytosol)
   Genes: I6G65_RS10995 [WP_007405538_1]

25. Ornithine transaminase (ORNTA), EC 2.6.1.13
   2-Oxoglutarate + Ornithine -> L-Glutamate + L-Glutamate 5-semialdehyde  (cytosol)
   Genes: I6G65_RS13535 [WP_007407154_1]

26. Aminopeptidase (pro-gly) (AMPTASEPG)
   H2O + L-Prolinylglycine -> Glycine + L-Proline  (cytosol)
   Genes: I6G65_RS18730 [WP_007403229_1] or I6G65_RS02845 [WP_007404211_1] or pepN [WP_042469432_1]

27. Carbamoyl-phosphate synthase (glutamine-hydrolysing) (CBPS), EC 6.3.5.5
   2 ATP + L-Glutamine + H2O + Bicarbonate -> 2 ADP + Carbamoyl phosphate + L-Glutamate + 2 H+ + Phosphate  (cytosol)
   Genes: carB [WP_007404011_1] or carA [WP_007404210_1] or (carB [WP_007404011_1] and carA [WP_007404210_1])

28. Succinate-semialdehyde dehydrogenase (NAD) (SSALx), EC 1.2.1.24
   H2O + NAD+ + Succinic semialdehyde -> 2 H+ + NADH + Succinate  (cytosol)
   Genes: I6G65_RS16435 [WP_007404988_1] or I6G65_RS10980 [WP_007405558_1]

29. Succinate-semialdehyde dehydrogenase (NADP) (SSALy), EC 1.2.1.79
   H2O + NADP+ + Succinic semialdehyde -> 2 H+ + NADPH + Succinate  (cytosol)
   Genes: I6G65_RS16435 [WP_007404988_1] or I6G65_RS10980 [WP_007405558_1] or I6G65_RS17760 [WP_037567446_1]

30. Glutathionylspermidine amidase (GSPMDA), EC 3.5.1.-, 3.5.1.78
   Glutathionylspermidine + H2O -> Reduced glutathione + Spermidine  (cytosol)
   Genes: I6G65_RS02655 [WP_007404002_1]

31. Glutathionylspermidine synthetase (GSPMDS), EC 6.3.1.8, 6.3.1.9
   ATP + Reduced glutathione + Spermidine -> ADP + Glutathionylspermidine + H+ + Phosphate  (cytosol)
   Genes: I6G65_RS02655 [WP_007404002_1]